Arginine biosynthesis - Agrococcus sp. Marseille-Q4369
KEGG pathway agro00220
Organism: Agrococcus sp. Marseille-Q4369 (Prokaryotes > Bacteria > Actinomycetota > Agrococcus)
Derived from the reference map by orthology, which does not show that the pathway is active here.
Class: Metabolism > Amino acid metabolism

[Ornithine-ammonia cycle (module M00978, complete in this genome)]
1) Ammonia => L-Glutamine. ATP + L-Glutamate + Ammonia <=> ADP + Orthophosphate + L-Glutamine (R00253, EC 6.3.1.2). Catalysed by glutamine synthetase: JSQ78_01765, glnA (JSQ78_01780).
2) L-Glutamine => Carbamoyl phosphate. 2 ATP + L-Glutamine + HCO3- + H2O <=> 2 ADP + Orthophosphate + L-Glutamate + Carbamoyl phosphate (R00575, EC 6.3.5.5). Catalysed by carbamoyl-phosphate synthase large subunit: carB (JSQ78_02225); carbamoyl-phosphate synthase small subunit: carA (JSQ78_02220).
3) Carbamoyl phosphate => L-Citrulline. Carbamoyl phosphate + L-Ornithine <=> Orthophosphate + L-Citrulline (R01398, EC 2.1.3.3). Catalysed by ornithine carbamoyltransferase: argF (JSQ78_04290).
4) L-Citrulline => N-(L-Arginino)succinate. ATP + L-Citrulline + L-Aspartate <=> AMP + Diphosphate + N-(L-Arginino)succinate (R01954, EC 6.3.4.5). Catalysed by argininosuccinate synthase: argG (JSQ78_10755).
5) N-(L-Arginino)succinate => L-Arginine. N-(L-Arginino)succinate <=> Fumarate + L-Arginine (R01086, EC 4.3.2.1). Catalysed by argininosuccinate lyase: argH (JSQ78_04285).
6) L-Arginine => CO2 + Ammonia. L-Arginine + 2 H2O <=> L-Ornithine + CO2 + 2 Ammonia (R13308, EC 3.5.3.27). Catalysed by arginine dihydrolase: JSQ78_08565.

[Arginine biosynthesis, glutamate => acetylcitrulline => arginine (module M00845, partly present)]
1) L-Glutamate => N-Acetyl-L-glutamate. Acetyl-CoA + L-Glutamate <=> CoA + N-Acetyl-L-glutamate (R00259, EC 2.3.1.1). Catalysed by amino-acid N-acetyltransferase: JSQ78_07405; glutamate N-acetyltransferase / amino-acid N-acetyltransferase: argJ (JSQ78_04300).
2) N-Acetyl-L-glutamate => N-Acetyl-L-glutamate 5-phosphate. ATP + N-Acetyl-L-glutamate <=> ADP + N-Acetyl-L-glutamate 5-phosphate (R02649, EC 2.7.2.8). Catalysed by acetylglutamate kinase: argB (JSQ78_04295).
3) N-Acetyl-L-glutamate 5-phosphate => N-Acetyl-L-glutamate 5-semialdehyde. N-Acetyl-L-glutamate 5-semialdehyde + Orthophosphate + NADP+ <=> N-Acetyl-L-glutamate 5-phosphate + NADPH + H+ (R03443, EC 1.2.1.38). Catalysed by N-acetyl-gamma-glutamyl-phosphate reductase: JSQ78_04305.
4) N-Acetyl-L-glutamate 5-semialdehyde => N-Acetylornithine. Reaction R02283. No gene is listed for this step.
5) N-Acetylornithine + Carbamoyl phosphate => N-Acetyl-L-citrulline. Reaction R07245. No gene is listed for this step.
6) N-Acetyl-L-citrulline => L-Citrulline. N-Acetyl-L-citrulline + H2O <=> Acetate + L-Citrulline (R09107, EC 3.5.1.16). Catalysed by acetylornithine deacetylase: argE (JSQ78_05410), JSQ78_09170.
7) L-Citrulline + L-Aspartate => N-(L-Arginino)succinate. Reaction R01954 (argG), as in step 4 of module M00978.
8) N-(L-Arginino)succinate => L-Arginine + Fumarate. Reaction R01086 (argH), as in step 5 of module M00978.

[Ornithine biosynthesis, glutamate => ornithine (module M00028, partly present)]
1) L-Glutamate => N-Acetyl-L-glutamate. Reaction R00259 (JSQ78_07405, argJ), as in step 1 of module M00845.
2) N-Acetyl-L-glutamate => N-Acetyl-L-glutamate 5-phosphate. Reaction R02649 (argB), as in step 2 of module M00845.
3) N-Acetyl-L-glutamate 5-phosphate => N-Acetyl-L-glutamate 5-semialdehyde. Reaction R03443 (JSQ78_04305), as in step 3 of module M00845.
4) N-Acetyl-L-glutamate 5-semialdehyde => N-Acetylornithine. Reaction R02283. No gene is listed for this step.
5) N-Acetylornithine => L-Ornithine. N-Acetylornithine + H2O <=> Acetate + L-Ornithine (R00669, EC 3.5.1.16). Catalysed by acetylornithine deacetylase: argE, JSQ78_09170. Alternatively: N-Acetylornithine + L-Glutamate <=> L-Ornithine + N-Acetyl-L-glutamate (R02282, EC 2.3.1.35). Catalysed by glutamate N-acetyltransferase / amino-acid N-acetyltransferase: argJ.

[Further reactions]
* L-Glutamate <=> Ammonia. L-Glutamate + NADP+ + H2O <=> 2-Oxoglutarate + Ammonia + NADPH + H+ (R00248, EC 1.4.1.4). Catalysed by glutamate dehydrogenase (NADP+): gdhA (JSQ78_10805).
* L-Glutamine => Ammonia. L-Glutamine + H2O <=> L-Glutamate + Ammonia (R00256, EC 3.5.1.2, 6.3.5.5). Catalysed by glutaminase: glsA (JSQ78_09565), JSQ78_09570; carbamoyl-phosphate synthase large subunit: carB; carbamoyl-phosphate synthase small subunit: carA; phosphoribosylformylglycinamidine synthase subunit PurQ / glutaminase: purQ (JSQ78_10855).
* 2-Oxoglutarate => L-Glutamate. L-Alanine + 2-Oxoglutarate <=> Pyruvate + L-Glutamate (R00258, EC 2.6.1.2). Catalysed by alanine-synthesizing transaminase: JSQ78_12865.
* 2-Oxoglutarate => L-Glutamate. L-Aspartate + 2-Oxoglutarate <=> Oxaloacetate + L-Glutamate (R00355, EC 2.6.1.1). Catalysed by aspartate aminotransferase: JSQ78_11575.

[Compounds on the reference map, across all species]
CO2; Ammonia; L-Glutamate; 2-Oxoglutarate; L-Aspartate; L-Arginine; L-Glutamine; L-Ornithine; Urea; Fumarate; Carbamoyl phosphate; L-Citrulline; N-Acetylornithine; N-Acetyl-L-glutamate; Urea-1-carboxylate; N-Acetyl-L-glutamate 5-semialdehyde; N-(L-Arginino)succinate; N-Acetyl-L-glutamate 5-phosphate; N-Acetyl-L-citrulline; LysW-L-glutamate; LysW-L-glutamyl 5-phosphate; LysW-L-glutamate 5-semialdehyde; LysW-L-ornithine

[Modules complete in this genome]
* Arginine biosynthesis, ornithine => arginine (M00844)
* Ornithine-ammonia cycle (M00978)

[Related pathways]
* Citrate cycle (TCA cycle); Pyrimidine metabolism; Alanine, aspartate and glutamate metabolism; Arginine and proline metabolism; D-Amino acid metabolism; Nitrogen metabolism
